AGORA2 Enterococcus faecalis B4018: Nucleotide salvage pathway
Organism: Enterococcus faecalis B4018
4 reactions and 4 genes.

- Adenine + 5-Phospho-alpha-D-ribose 1-diphosphate => AMP + Diphosphate in the cytosol. Adenine Phosphoribosyltransferase (EC 2.4.2.7, 2.4.2.8), encoded by SQ7_RS11245.
- Guanine + 5-Phospho-alpha-D-ribose 1-diphosphate => GMP + Diphosphate in the cytosol. Guanine Phosphoribosyltransferase (EC 2.4.2.22, 2.4.2.7, 2.4.2.8), encoded by SQ7_RS05165.
- Hypoxanthine + 5-Phospho-alpha-D-ribose 1-diphosphate => IMP + Diphosphate in the cytosol. Hypoxanthine Phosphoribosyltransferase (Hypoxanthine) (EC 2.4.2.8), encoded by SQ7_RS05165.
- 5-Phospho-alpha-D-ribose 1-diphosphate + uracil => Diphosphate + UMP in the cytosol. uracil phosphoribosyltransferase (EC 2.4.2.9), encoded by SQ7_RS11405 and (SQ7_RS14940 or SQ7_RS11405).